m-xylene degradation (anaerobic) in an organism or community that the file does not name
Subsystem of metaCycRxns (SysBioChalmers/RAVEN), a genome-scale metabolic model of an organism or community that the file does not name. It holds 4 reactions.

1. RXN-942
   Fumarate + m-Xylene -> (3-methylbenzyl)succinate

2. RXN-943
   (3-methylbenzyl)succinate + Succinyl-CoA -> (3-methylbenzyl)succinyl-CoA + Succinate

3. RXN-944
   (3-methylbenzyl)succinyl-CoA + an oxidized electron carrier -> (3-methylphenyl)itaconyl-CoA + A(H2)

4. RXN-945
   (3-methylphenyl)itaconyl-CoA + an oxidized electron carrier + CoA + H2O -> 3-methylbenzoyl-CoA + A(H2) + Succinyl-CoA